AGORA 1.03 Eubacterium sulci ATCC 35585, a genome-scale metabolic model of Eubacterium sulci ATCC 35585: subsystems with one or two reactions

Tryptophan metabolism
1. Acetyl Coenzyme A C-Acetyltransferase (ACACT1r), EC 2.3.1.9
   2 Acetyl-CoA ⇌ Acetoacetyl-CoA + CoA  (cytosol)
   Genes: g.216330.CDS.1178 or g.216330.CDS.1178
2. phosphoribosylanthranilate isomerase (PRAI), EC 5.3.1.24
   N-(5-Phospho-D-ribosyl)anthranilate ⇌ 1-(2-Carboxyphenylamino)-1-deoxy-D-ribulose 5-phosphate  (cytosol)
   Genes: g.216330.CDS.1023

Biotin metabolism
1. biotin-[acetyl-CoA-carboxylase] ligase, irreversible (BACCLi)
   Biotinyl-5-AMP + Diphosphate → ATP + Biotin + H+  (cytosol)
   Genes: g.216330.CDS.1223
2. biotin-carboxyl-carrier-protein:carbon-dioxide ligase (ADP-forming) (BTNCLi)
   Holocarboxylase (biotin covalent bound to Lys residue of apoC) + ATP + Bicarbonate → ADP + Carboxybiotin-carboxyl-carrier protein + H+ + phosphate  (cytosol)
   Genes: g.216330.CDS.313 and g.216330.CDS.555 and g.216330.CDS.1223 and g.216330.CDS.1223

Pentose and glucuronate interconversions
1. D ribose aldose ketose isomerase (DRIBI)
   D-ribose ⇌ D-ribulose  (cytosol)
   Genes: g.216330.CDS.1023
2. UDPglucoseNAD+ oxidoreductase (UDPGDr)
   H2O + 2 NAD+ + UDPglucose ⇌ 3 H+ + 2 NADH + UDP-D-glucuronate  (cytosol)
   Genes: g.216330.CDS.59

Fructose and mannose metabolism
1. D-Fructose 1-Phosphate D-Glyceraldehyde-3-Phosphate-Lyase (FBA2), EC 4.1.2.13
   D-Fructose 1-phosphate ⇌ Dihydroxyacetone phosphate + D-Glyceraldehyde  (cytosol)
   Genes: g.216330.CDS.402
2. Phosphomannomutase (PMANM), EC 5.4.2.8
   D-Mannose 1-phosphate ⇌ D-Mannose 6-phosphate  (cytosol)
   Genes: g.216330.CDS.463 or g.216330.CDS.1277

Histidine metabolism
1. formimidoylglutamase (FGLU), EC 3.5.3.8
   N-Formimidoyl-L-glutamate + H2O + H+ → Formamide + L-glutamate(1-)  (cytosol)
   Genes: g.216330.CDS.484
2. Imidazole Acetaldeyde Dehydrogenase (IMACTD), EC 1.2.1.3
   H2O + imidazole-4-acetaldehyde + NAD+ → 2 H+ + imidazol-4-ylacetate + NADH  (cytosol)
   Genes: g.216330.CDS.1113

Starch and sucrose metabolism
1. 3 phospho D glyceroyl phosphate alpha D glucose 1 phosphate 6 phosphotransferase (G16BPS)
   3-Phospho-D-glyceroyl phosphate + D-Glucose 1-phosphate ⇌ 3-Phospho-D-glycerate + Alpha-D-Glucose 1,6-bisphosphate  (cytosol)
   Genes: g.216330.CDS.147

Urea cycle
1. L-Glutamate 5-Semialdehyde Dehydratase (Spontaneous) (G5SADs)
   L-Glutamate 5-semialdehyde → 1-Pyrroline-5-carboxylate + H2O + H+  (cytosol)
   Genes: unknown gene
2. Ornithine Decarboxylase (ORNDC), EC 4.1.1.17
   H+ + Ornithine → CO2 + Putrescine  (cytosol)
   Genes: g.216330.CDS.344 or g.216330.CDS.983

Galactose metabolism
1. UTP-Glucose-1-Phosphate Uridylyltransferase (GALU)
   D-Glucose 1-phosphate + H+ + UTP ⇌ Diphosphate + UDPglucose  (cytosol)
   Genes: unknown gene

tRNA Charging
1. Glutamyl-tRNA synthetase (GLUTRS), EC 6.1.1, 6.1.1.17, 6.1.1.24
   ATP + L-glutamate(1-) + tRNA (Glu) → AMP + L-Glutamyl-tRNA(Glu) + Diphosphate  (cytosol)
   Genes: g.216330.CDS.695

Tetrahydrobiopterin metabolism
1. GTP Cyclohydrolase I (GTPCI), EC 3.5.4.16
   GTP + H2O → 7,8-dihydroneopterin 3-triphosphate(4-) + Formate + H+  (cytosol)
   Genes: g.216330.CDS.20 or g.216330.CDS.133

Miscellaneous
1. Carboxylic Acid Dissociation (H2CO3D)
   CO2 + H2O ⇌ H+ + Bicarbonate  (cytosol)
2. Inorganic Triphosphatase (PPA2), EC 3.6.1.25
   H2O + triphosphate(5-) → H+ + phosphate + Diphosphate  (cytosol)

Heme synthesis
1. Hydroxymethylbilane Synthase (HMBS), EC 2.5.1.61, 4.3.1.8
   H2O + 4 Porphobilinogen → Hydroxymethylbilane + 4 Ammonium  (cytosol)
   Genes: g.216330.CDS.1398
2. Uroporphyrinogen-Iii Synthase (UPP3S), EC 4.2.1.75
   Hydroxymethylbilane → H2O + Uroporphyrinogen III  (cytosol)
   Genes: g.216330.CDS.1205

Inositol phosphate metabolism
1. inositol 2 dehydrogenase (INS2D), EC 1.1.1.18
   myo-inositol + NAD+ → 2-Inosose + H+ + NADH  (cytosol)
   Genes: g.216330.CDS.353

Squalene and cholesterol synthesis
1. Isopentenyl-Diphosphate D-Isomerase (IPDDI), EC 5.3.3.2
   Isopentenyl diphosphate ⇌ Dimethylallyl diphosphate  (cytosol)
   Genes: unknown gene

Lipopolysaccharide biosynthesis
1. 3-deoxy-manno-octulosonate cytidylyltransferase (KDOCT2), EC 2.7.7.38
   CTP + 3-Deoxy-D-manno-2-octulosonate → CMP-3-deoxy-D-manno-octulosonate + Diphosphate  (cytosol)
   Genes: g.216330.CDS.590
2. UDP-3-O-(3-hydroxymyristoyl)glucosamine acyltransferase (U23GAAT), EC 2.3.1.191
   (R)-3-Hydroxytetradecanoyl-[acyl-carrier protein] + UDP-3-O-(3-hydroxytetradecanoyl)-D-glucosamine → acyl carrier protein + H+ + UDP-2,3-bis(3-hydroxytetradecanoyl)glucosamine  (cytosol)
   Genes: g.216330.CDS.533 or g.216330.CDS.408 or g.216330.CDS.34

Taurine and hypotaurine metabolism
1. 3-Sulfoalanine Carboxy-Lyase (LCYSTCBOXL), EC 4.1.1.15, 4.1.1.29
   L-cysteate(1-) + H+ → CO2 + Taurine  (cytosol)
   Genes: g.216330.CDS.344

Others
1. Malonate decarboxylase (MALDC)
   Malonate + H+ → acetate + CO2  (cytosol)
   Genes: unknown gene and g.216330.CDS.330 and unknown genes
2. Peptide-methionine thioredoxin-disulfide S-oxidoreductase (TRDOXOX)
   H2O + Peptide-L-methionine + Oxidized thioredoxin ⇌ Peptide-L-methionine (R)-S-oxide + Reduced thioredoxin  (cytosol)
   Genes: g.216330.CDS.975

Nitrogen metabolism
1. Nitrogenase (NIT_n1p4)
   16 ATP + 8 Reduced ferredoxin + 16 H2O + 2 Nitrogen → 16 ADP + 8 Oxidized ferredoxin + 2 Hydrogen + 12 H+ + 4 Ammonium + 16 phosphate  (cytosol)
   Genes: g.216330.CDS.419
2. Nitrate reductase (Ubiquinol-8) (NO3R1)
   2 H+ [cytosol] + Nitrate [cytosol] + Ubiquinol-8 [cytosol] → H2O [cytosol] + 2 H+ [extracellular space] + Nitrite [cytosol] + Ubiquinone-8 [cytosol]
   Genes: unknown genes and g.216330.CDS.1160 and unknown gene

Oxidative phosphorylation
1. Inorganic Diphosphatase (PPA), EC 3.6.1.1
   H2O + Diphosphate → H+ + 2 phosphate  (cytosol)

ROS detoxification
1. hydrogen peroxide reductase (thioredoxin) (THIORDXi), EC 1.11.1.15, 1.11.1.16
   Hydrogen peroxide + Reduced thioredoxin → 2 H2O + Oxidized thioredoxin  (cytosol)
   Genes: g.216330.CDS.949

Sulfur metabolism
1. Thioredoxin reductase (EC 1.8.1.9) (TRDRr)
   H+ + NADPH + Oxidized thioredoxin ⇌ NADP+ + Reduced thioredoxin  (cytosol)
   Genes: g.216330.CDS.376
2. Thiosulfate thiol sulfurtransferase (TSULST)
   2 Reduced glutathione + thiosulfate(2-) ⇌ Oxidized glutathione + Hydrogen sulfide + Sulfite  (cytosol)
   Genes: g.216330.CDS.236 or g.216330.CDS.615

Tyrosine metabolism
1. Tyrosine Transaminase (TYRTA), EC 2.6.1.1, 2.6.1.5, 2.6.1.57
   2-Oxoglutarate + L-tyrosine ⇌ 3-(4-hydroxyphenyl)pyruvate + L-glutamate(1-)  (cytosol)
   Genes: g.216330.CDS.995

Unassigned
1. D-Glyceraldehyde:NAD+ Oxidoreductase Ec:1.2.1.3 (r0392)
   D-Glyceraldehyde + H2O + NAD+ ⇌ D-glycerate + 2 H+ + NADH  (cytosol)
   Genes: g.216330.CDS.1113